Biosynthesis of nucleotide sugars - Mesoplasma melaleucae
KEGG pathway eml01250
Organism: Mesoplasma melaleucae (Prokaryotes > Bacteria > Mycoplasmatota > Mesoplasma)
The steps and any description are KEGG's general ones. This genome's genes are matched to them by orthology.
Only part of this genome's gene assignments is listed here.
Class: Pathway map

Reactions
- alpha-D-Glucose 6-phosphate => D-Glucose 1-phosphate. D-Glucose 1-phosphate <=> alpha-D-Glucose 6-phosphate (R00959, EC 5.4.2.2). Catalysed by phosphoglucomutase: manB (EMELA_v1c01460).
- alpha-D-Glucose 6-phosphate <=> D-Fructose 6-phosphate (R13199, EC 5.3.1.9). Catalysed by glucose-6-phosphate isomerase: pgi (EMELA_v1c02730).
